A KEGG organism pathway
Organism: Hydrogenophaga sp. ANAO-22 (Prokaryotes > Bacteria > Betaproteobacteria > Hydrogenophaga)
The steps and any description are KEGG's general ones. This genome's genes are matched to them by orthology.

[Reaction sequence 1]
1. D-Fructose 6-phosphate <=> D-Mannose 6-phosphate. D-Mannose 6-phosphate <=> D-Fructose 6-phosphate (R00772, EC 5.3.1.8). Catalysed by mannose-1-phosphate guanylyltransferase / mannose-6-phosphate isomerase: ABSY19_07515, ABSY19_22010.
2. D-Mannose 6-phosphate <=> D-Mannose 1-phosphate (R01818, EC 5.4.2.8). Catalysed by phosphomannomutase: ABSY19_05435.
3. D-Mannose 1-phosphate => GDP-mannose. GTP + D-Mannose 1-phosphate <=> Diphosphate + GDP-mannose (R00885, EC 2.7.7.13). Catalysed by mannose-1-phosphate guanylyltransferase / mannose-6-phosphate isomerase: ABSY19_07515, ABSY19_22010.

[Reaction sequence 2]
1. GDP-mannose => GDP-4-dehydro-6-deoxy-D-mannose. GDP-mannose <=> GDP-4-dehydro-6-deoxy-D-mannose + H2O (R00888, EC 4.2.1.47). Catalysed by GDPmannose 4,6-dehydratase: gmd (ABSY19_07700), gmd (ABSY19_15515).
2. GDP-4-dehydro-6-deoxy-D-mannose => GDP-L-fucose. GDP-L-fucose + NADP+ <=> GDP-4-dehydro-6-deoxy-D-mannose + NADPH + H+ (R05692, EC 1.1.1.271). Catalysed by GDP-L-fucose synthase: ABSY19_07705, ABSY19_15520.

[Further reactions]
- D-Fructose 1,6-bisphosphate => D-Fructose 6-phosphate. D-Fructose 1,6-bisphosphate + H2O <=> D-Fructose 6-phosphate + Orthophosphate (R00762, EC 3.1.3.11). Catalysed by fructose-1,6-bisphosphatase I: ABSY19_06465.
- D-Fructose 1,6-bisphosphate <=> D-Glyceraldehyde 3-phosphate. D-Fructose 1,6-bisphosphate <=> Glycerone phosphate + D-Glyceraldehyde 3-phosphate (R01068, EC 4.1.2.13). Catalysed by fructose-bisphosphate aldolase, class II: fba (ABSY19_16750).
- D-Glyceraldehyde 3-phosphate <=> Glycerone phosphate (R01015, EC 5.3.1.1). Catalysed by triosephosphate isomerase (TIM): tpiA (ABSY19_23965).
- D-Fructose 1-phosphate <=> Glycerone phosphate + D-Glyceraldehyde (R02568, EC 4.1.2.13). Catalysed by fructose-bisphosphate aldolase, class II: fba.
- D-Mannose => D-Mannose 6-phosphate. Protein N(pi)-phospho-L-histidine + D-Mannose <=> Protein histidine + D-Mannose 6-phosphate (R02630, EC 2.7.1.191). Catalysed by mannose PTS system EIIA component: ABSY19_12490.
- L-Rhamnonate => 2-Dehydro-3-deoxy-L-rhamnonate. L-Rhamnonate <=> 2-Dehydro-3-deoxy-L-rhamnonate + H2O (R03774, EC 4.2.1.90). Catalysed by L-rhamnonate dehydratase: ABSY19_19660.

Name of this pathway: Fructose and mannose metabolism - Hydrogenophaga sp. ANAO-22
KEGG pathway hyda00051
Class: Metabolism > Carbohydrate metabolism

[Modules complete in this genome]
- GDP-L-Fuc biosynthesis, GDP-Man => GDP-L-Fuc (M01016)
- GDP-Man biosynthesis, Fru-6P => GDP-Man (M01000)
